Valine, leucine and isoleucine biosynthesis in an organism or community that the file does not name
Subsystem of Aliivibrio_sp_A21_bc65_testmultiplegenomes (TheMEMOLab/SalmonMicrobialGenomeAtlas_SMGA), a genome-scale metabolic model of an organism or community that the file does not name. It holds 11 reactions and 11 genes.
The model file names no subsystems; reactions are grouped by the subsystem or pathway that their identifiers have in BiGG, VMH, KEGG or MetaCyc, so a group may be only a fragment of its pathway.

reaction | equation | compartment | EC | gene rule | PMID
R_rxn00735: 2R 3S 3 methylmalate NAD plus oxidoreductase | CO2 + Nicotinamide adenine dinucleotide - reduced + 2-Oxobutanoate <=> Nicotinamide adenine dinucleotide + D-erythro-3-Methylmalate | cytosol | 1.1.1.85 | Aliivibrio_sp._A21_bc65__testmultiplegenomes.RAST.CDS.1904 | -
R_rxn00904: L Valine pyruvate aminotransferase | Pyruvate + L-Valine <=> L-Alanine + 3-Methyl-2-oxobutanoate | cytosol | 2.6.1.66 | Aliivibrio_sp._A21_bc65__testmultiplegenomes.RAST.CDS.2236 | -
R_rxn00902: acetyl CoA 3 methyl 2 oxobutanoate C acetyltransferase thioester hydrolysing carboxymethyl forming | H2O + Acetyl-CoA + 3-Methyl-2-oxobutanoate => H+ + Coenzyme A + 3-Carboxy-3-hydroxy-4-methylpentanoate | cytosol | 2.3.3.13, 4.1.3.12 | Aliivibrio_sp._A21_bc65__testmultiplegenomes.RAST.CDS.1903 | -
R_rxn02789: 2 Isopropylmalate hydro lyase | 3-Carboxy-3-hydroxy-4-methylpentanoate <=> H2O + 2-Isopropylmaleate | cytosol | 4.2.1.33 | Aliivibrio_sp._A21_bc65__testmultiplegenomes.RAST.CDS.1906 or (Aliivibrio_sp._A21_bc65__testmultiplegenomes.RAST.CDS.1906 and Aliivibrio_sp._A21_bc65__testmultiplegenomes.RAST.CDS.1905) or Aliivibrio_sp._A21_bc65__testmultiplegenomes.RAST.CDS.1905 | -
R_rxn02811: 3 Isopropylmalate hydro lyase | 3-Carboxy-2-hydroxy-4-methylpentanoate <=> H2O + 2-Isopropylmaleate | cytosol | 4.2.1.33 | Aliivibrio_sp._A21_bc65__testmultiplegenomes.RAST.CDS.1906 or (Aliivibrio_sp._A21_bc65__testmultiplegenomes.RAST.CDS.1906 and Aliivibrio_sp._A21_bc65__testmultiplegenomes.RAST.CDS.1905) or Aliivibrio_sp._A21_bc65__testmultiplegenomes.RAST.CDS.1905 | -
R_rxn03062: 3 Isopropylmalate NAD plus oxidoreductase | Nicotinamide adenine dinucleotide + 3-Carboxy-2-hydroxy-4-methylpentanoate <=> H+ + Nicotinamide adenine dinucleotide - reduced + 3-Carboxy-4-methyl-2-oxopentanoate | cytosol | 1.1.1.85 | Aliivibrio_sp._A21_bc65__testmultiplegenomes.RAST.CDS.1904 | -
R_rxn01208: R01652 | H+ + 3-Carboxy-4-methyl-2-oxopentanoate => CO2 + 4-Methyl-2-oxopentanoate | cytosol | - | unknown gene | -
R_rxn03068: 2 3 Dihydroxy 3 methylbutanoate NADP plus oxidoreductase isomerizing | Nicotinamide adenine dinucleotide phosphate + (R)-2,3-Dihydroxy-3-methylbutanoate <=> H+ + Nicotinamide adenine dinucleotide phosphate - reduced + 2-Oxo-3-hydroxyisovalerate | cytosol | 1.1.1.86 | Aliivibrio_sp._A21_bc65__testmultiplegenomes.RAST.CDS.2298 | -
R_rxn03435: 2 3 Dihydroxy 3 methylpentanoate NADP plus oxidoreductase isomerizing | Nicotinamide adenine dinucleotide phosphate + (R)-2,3-Dihydroxy-3-methylpentanoate <=> H+ + Nicotinamide adenine dinucleotide phosphate - reduced + (R)-3-Hydroxy-3-methyl-2-oxopentanoate | cytosol | 1.1.1.86 | Aliivibrio_sp._A21_bc65__testmultiplegenomes.RAST.CDS.2298 | -
R_rxn03437: 2 3 Dihydroxy 3 methylpentanoate hydro lyase | (R)-2,3-Dihydroxy-3-methylpentanoate => H2O + (S)-3-Methyl-2-oxopentanoate | cytosol | 4.2.1.9 | Aliivibrio_sp._A21_bc65__testmultiplegenomes.RAST.CDS.2267 | -
R_rxn08043: pyruvate 2 oxobutanoate acetaldehydetransferase decarboxylating | H+ + Pyruvate + 2-Oxobutanoate => CO2 + (S)-2-Aceto-2-hydroxybutanoate | cytosol | 2.2.1.6 | (Aliivibrio_sp._A21_bc65__testmultiplegenomes.RAST.CDS.2546 or Aliivibrio_sp._A21_bc65__testmultiplegenomes.RAST.CDS.2269) or (Aliivibrio_sp._A21_bc65__testmultiplegenomes.RAST.CDS.2268 or Aliivibrio_sp._A21_bc65__testmultiplegenomes.RAST.CDS.2547) | -